# Cationic antimicrobial peptide (CAMP) resistance - Salmonella enterica subsp. enterica serovar Typhimurium ST4/74
KEGG pathway seb01503
Organism: Salmonella enterica subsp. enterica serovar Typhimurium ST4/74 (Prokaryotes > Bacteria > Enterobacteria > Salmonella)
Derived from the reference map by orthology, which does not show that the pathway is active here.
Class: Human Diseases > Drug resistance: antimicrobial

Cationic antimicrobial peptides (CAMPs) play an important role in host defense against microbial infection and are key components of the innate immune response. These are found among all classes of life ranging from prokaryotes to humans. In addition to the natural peptides, thousands of synthetic variants have been produced. CAMPs weaken the integrity of the bacterial inner and outer membranes and subsequently kill bacterial cells. On the other hand, bacteria have developed a number of mechanisms against CAMPs. These resistance mechanisms include decreased affinity to CAMPs by substitution of anionic cell surface constituents with cationic molecules; biosynthesis and crosslinking of cell envelope components; external trapping mechanisms that bind or neutralize the CAMPs by direct secretion of proteins, or the release of CAMPs binding molecules from the host cell surface; membrane efflux pumps; and production of peptidases.

## Interactions and regulation (reference wiring, genes placed by orthology)
* C18G peptide activates phoQ.
* phoQ activates phoP.
* phoP induces expression of pagP, yfbE, pmrF, yfbG, STM474_2396 [arnD], arnT, STM474_2398 [arnE], STM474_2399 [arnF] and pmrD.
* pmrD activates basR.
* basR induces expression of yfbE, pmrF, yfbG, STM474_2396 [arnD], arnT, STM474_2398 [arnE], STM474_2399 [arnF] and yjdB.
* basS activates basR.
* C18G peptide inhibits pgtE.
* sapA binds sapB.
* sapD binds sapB.
* sapF binds sapC.
* cutF activates cpxA.
* cpxA activates cpxR.
* cpxR induces expression of amiA/amiC/amiB, ybis group (ybis, ycfS, ynhg, erfK), htrA, dsbA, ppia and marA.
* marA induces expression of acrA, acrB and tolC.
* acrA binds acrB.
* The complex of acrA + acrB binds tolC.
* lpxA activates KDO2-lipid A.

## Genes
* phoQ (STM474_1228): sensor protein PhoQ [K07637; EC 2.7.13.3]
* phoP (STM474_1229): DNA-binding transcriptional regulator PhoP [K07660]
* yhjW (STM474_3807): phosphoethanolamine transferase [K12975; EC 2.7.8.42]
* pagP (STM474_0649): palmitoyl transferase for Lipid A [K12973; EC 2.3.1.251]
* yfbE (STM474_2393): UDP-4-amino-4-deoxy-L-arabinose--oxoglutarate aminotransferase [K07806; EC 2.6.1.87]
* pmrF (STM474_2394): undecaprenyl phosphate 4-deoxy-4-formamido-L-arabinose transferase [K10012; EC 2.4.2.53]
* yfbG (STM474_2395): bifunctional UDP-glucuronic acid decarboxylase/UDP-4-amino-4-deoxy-L-arabinose formyltransferase [K10011; EC 2.1.2.13, 1.1.1.305]
* STM474_2396: putative cytoplasmic protein [K13014; EC 3.5.1.-]
* arnT (STM474_2397): 4-amino-4-deoxy-L-arabinose transferase [K07264; EC 2.4.2.43]
* STM474_2398: putative inner membrane protein [K12962]
* STM474_2399: hypothetical protein [K12963]
* pmrD (STM474_2400): polymyxin resistance protein B [K19238]
* basS (STM474_4487): sensor protein BasS/PmrB [K07643; EC 2.7.13.3]
* basR (STM474_4488): DNA-binding transcriptional regulator BasR [K07771]
* yjdB (STM474_4489): putative cell division protein [K03760; EC 2.7.8.43]
* sapA (STM474_1705): peptide transport periplasmic protein SapA [K19226]
* sapB (STM474_1706): peptide transport system permease protein SapB [K19227]
* sapC (STM474_1707): peptide transport protein [K19228]
* sapD (STM474_1708): peptide transport protein [K19229]
* sapF (STM474_1709): peptide transport protein [K19230]
* pgtE (STM474_2494): outer membrane protease [K08477; EC 3.4.21.-]
* cutF (STM474_0250): copper homeostasis protein CutF [K06079]
* cpxA (STM474_4240): two-component sensor protein [K07640; EC 2.7.13.3]
* cpxR (STM474_4241): DNA-binding transcriptional regulator CpxR [K07662]
* amiA (STM474_2553): N-acetylmuramoyl-l-alanine amidase I [K01448; EC 3.5.1.28]
* amiC (STM474_3137): N-acetylmuramoyl-L-alanine amidase [K01448; EC 3.5.1.28]
* amiB (STM474_4555): N-acetylmuramoyl-l-alanine amidase II [K01448; EC 3.5.1.28]
* ybis (STM474_0862): putative L,D-transpeptidase YbiS [K19236]
* ycfS (STM474_1212): putative periplasmic protein [K19236]
* ynhg (STM474_1379): putative L,D-transpeptidase YnhG [K19236]
* erfK (STM474_2100): protein ErfK/srfK [K19236]
* htrA (STM474_0218): serine endoprotease [K04771; EC 3.4.21.107]
* dsbA (STM474_4176): thiol:disulfide interchange protein [K03673; EC 1.8.4.15]
* ppia (STM474_3639): Peptidyl-prolyl cis-trans isomerase A [K03767; EC 5.2.1.8]
* marA (STM474_1530): DNA-binding transcriptional activator MarA [K13632]
* acrA (STM474_0496): acridine efflux pump [K03585]
* acrB (STM474_0495): acridine efflux pump [K18138]
* tolC (STM474_3340): outer membrane channel [K12340]
* lpxA (STM474_0237): UDP-N-acetylglucosamine acyltransferase [K00677; EC 2.3.1.129]
